Model Exported from COBRA Toolbox (emilpaulitz/PCM): MetaCyc:4-aminobenzoate biosynthesis I
Organism: an organism or community that the file does not name
5 reactions and 6 genes.

reaction | equation | compartment | EC | gene rule | PMID
chorismate:L-glutamine aminotransferase; 2.6.1.85 | Glutamine + H+, proton + Chorismate -> Glutamate + 4-Amino-4-deoxychorismate | chloroplast | 2.6.1.85 | ATTsu_0_2G28260 | -
4-amino-4-deoxychorismate pyruvate-lyase; 4.1.3.38 | 4-Amino-4-deoxychorismate -> Pyruvate + H+, proton + 4-Aminobenzoate; p-ABA | chloroplast | 4.1.3.38 | ATTsu_0_1G32930 and ATTsu_0_2G28990 and At3g55870 | -
4-amino-4-deoxychorismate pyruvate-lyase; 4.1.3.38 | 4-Amino-4-deoxychorismate -> Pyruvate + H+, proton + 4-Aminobenzoate; p-ABA | chloroplast | 4.1.3.38 | ATTsu_0_1G32930 and ATTsu_0_2G28990 and At5g05730 | -
4-amino-4-deoxychorismate pyruvate-lyase; 4.1.3.38 | 4-Amino-4-deoxychorismate -> Pyruvate + H+, proton + 4-Aminobenzoate; p-ABA | chloroplast | 4.1.3.38 | ATTsu_0_2G28990 and ATTsu_0_5G56700 and At3g55870 | -
4-amino-4-deoxychorismate pyruvate-lyase; 4.1.3.38 | 4-Amino-4-deoxychorismate -> Pyruvate + H+, proton + 4-Aminobenzoate; p-ABA | chloroplast | 4.1.3.38 | ATTsu_0_2G28990 and ATTsu_0_5G56700 and At5g05730 | -

Genes: ATTsu_0_2G28260, ATTsu_0_1G32930, ATTsu_0_2G28990, At3g55870, At5g05730, ATTsu_0_5G56700